Anaplerotic Reactions in Escherichia coli str. K-12 substr. MG1655
Subsystem of his_ana (SBRG/MetPath), a genome-scale metabolic model of Escherichia coli str. K-12 substr. MG1655. It holds 8 reactions and 10 genes.

1. Isocitrate lyase (ICL), EC 4.1.3.1
   Isocitrate -> Glyoxylate + Succinate  (cytosol)
   Genes: aceA [b4015]

2. Malate synthase (MALS), EC 2.3.3.9
   Acetyl-CoA + Glyoxylate + H2O -> Coenzyme A + H+ + L-Malate  (cytosol)
   Genes: aceB [b4014] or glcB [b2976]

3. Malic enzyme (NAD) (ME1), EC 1.1.1.38, 1.1.1.39
   L-Malate + Nicotinamide adenine dinucleotide -> CO2 + Nicotinamide adenine dinucleotide - reduced + Pyruvate  (cytosol)
   Genes: maeA [b1479]

4. Malic enzyme (NADP) (ME2), EC 1.1.1.40
   L-Malate + Nicotinamide adenine dinucleotide phosphate -> CO2 + Nicotinamide adenine dinucleotide phosphate - reduced + Pyruvate  (cytosol)
   Genes: maeB [b2463]

5. Inorganic diphosphatase (PPA), EC 3.6.1.1
   H2O + Diphosphate -> H+ + 2 Phosphate  (cytosol)
   Genes: umpG [b2744] or ppa [b4226] or ppx [b2502]

6. Inorganic triphosphatase (PPA2), EC 3.6.1.25
   H2O + Inorganic triphosphate -> H+ + Phosphate + Diphosphate  (cytosol)
   Genes: ppx [b2502] or umpG [b2744]

7. Phosphoenolpyruvate carboxylase (PPC), EC 4.1.1.31
   CO2 + H2O + Phosphoenolpyruvate -> H+ + Oxaloacetate + Phosphate  (cytosol)
   Genes: ppc [b3956]

8. Phosphoenolpyruvate carboxykinase (PPCK), EC 4.1.1.49
   ATP + Oxaloacetate -> ADP + CO2 + Phosphoenolpyruvate  (cytosol)
   Genes: pck [b3403]

Genes: aceA, aceB, glcB, maeA, maeB, umpG, ppa, ppx, ppc, pck